One subsystem of AGORA 1.03 Listeria monocytogenes SLCC 2378, a genome-scale metabolic model of Listeria monocytogenes SLCC 2378: 61 reactions and 26 genes.

1. Adenylate Kinase, EC 2.7.4.3
   AMP + ATP <=> 2 ADP  (cytosol)
   Genes: 879088.6.peg.2620

2. adenylate kinase (Inorganic triphosphate), EC 2.7.4.3
   AMP + triphosphate(5-) <=> ADP + Diphosphate  (cytosol)
   Genes: 879088.6.peg.2620

3. Adentylate Kinase (GTP), EC 2.7.4.10, 2.7.4.4
   AMP + GTP <=> ADP + GDP  (cytosol)
   Genes: 879088.6.peg.2620

4. Adenylate Cyclase, EC 4.6.1.1
   ATP => 3,5-cyclic AMP(1-) + Diphosphate  (cytosol)
   Genes: 879088.6.peg.989

5. ADPribose Diphosphatase, EC 3.6.1.13
   ADPribose + H2O => AMP + 2 H+ + alpha-D-Ribose 5-phosphate  (cytosol)
   Genes: 879088.6.peg.519 or 879088.6.peg.1991

6. Adenylosuccinate Synthase, EC 6.3.4.4
   L-aspartate(1-) + GTP + IMP => N6-(1,2-Dicarboxyethyl)-AMP + GDP + 2 H+ + phosphate  (cytosol)
   Genes: 879088.6.peg.67

7. 3, 5-Bisphosphate Nucleotidase, EC 3.1.3.7, 3.1.3.97
   H2O + adenosine 3,5-bismonophosphate(4-) => AMP + phosphate  (cytosol)

8. ATPcytidine 5-Phosphotransferase, EC 2.7.1.213, 2.7.1.48
   ATP + Cytidine => ADP + CMP + H+  (cytosol)
   Genes: 879088.6.peg.1519

9. cytidine kinase (GTP), EC 2.7.1.213, 2.7.1.48
   Cytidine + GTP => CMP + GDP + H+  (cytosol)
   Genes: 879088.6.peg.1519

10. Cytidylate Kinase (CMP), EC 2.7.4.14, 2.7.4.25
   ATP + CMP <=> ADP + CDP  (cytosol)
   Genes: 879088.6.peg.1964

11. adenylate kinase (CTP)
   AMP + CTP <=> ADP + CDP  (cytosol)
   Genes: 879088.6.peg.2620

12. Nucleoside-Diphosphate Kinase (ATP:CDP), EC 2.7.4.6
   ATP + CDP <=> ADP + CTP  (cytosol)
   Genes: 879088.6.peg.1954

13. ribonucleoside-triphosphate reductase (CTP), EC 1.17.4.2
   CTP + Reduced thioredoxin => dCTP + H2O + Oxidized thioredoxin  (cytosol)
   Genes: 879088.6.peg.303

14. adenylate kinase (dCTP)
   AMP + dCTP <=> ADP + dCDP  (cytosol)
   Genes: 879088.6.peg.2620

15. Cytidylate Kinase (dCMP), EC 2.7.4.13, 2.7.4.14, 2.7.4.25
   ATP + dCMP <=> ADP + dCDP  (cytosol)
   Genes: 879088.6.peg.1964

16. Nucleoside-Diphosphate Kinase (ATP:dCDP), EC 2.7.4.6
   ATP + dCDP <=> ADP + dCTP  (cytosol)
   Genes: 879088.6.peg.1954

17. Ribonucleoside-Diphosphate Reductase (CDP), EC 1.17.4.1
   CDP + Reduced thioredoxin => dCDP + H2O + Oxidized thioredoxin  (cytosol)
   Genes: 879088.6.peg.2185 or 879088.6.peg.2186

18. Deoxyuridine Kinase (ATP:Deoxyuridine), EC 2.7.1.145, 2.7.1.21
   ATP + Deoxyuridine => ADP + dUMP + H+  (cytosol)
   Genes: 879088.6.peg.2553

19. Thymidylate Synthase, EC 2.1.1.45
   dUMP + 5,10-Methylenetetrahydrofolate => 7,8-Dihydrofolate + dTMP  (cytosol)
   Genes: 879088.6.peg.1900

20. DTMP Kinase, EC 2.7.4.12, 2.7.4.13, 2.7.4.9
   ATP + dTMP => ADP + dTDP  (cytosol)
   Genes: 879088.6.peg.2707

21. adenylate kinase (dTTP)
   AMP + dTTP <=> ADP + dTDP  (cytosol)
   Genes: 879088.6.peg.2620

22. Nucleoside-Diphosphate Kinase (ATP:dTDP), EC 2.7.4.6
   ATP + dTDP <=> ADP + dTTP  (cytosol)
   Genes: 879088.6.peg.1954

23. ATP:dUMP Phosphotransferase
   ATP + dUMP <=> ADP + dUDP  (cytosol)
   Genes: 879088.6.peg.1333

24. adenylate kinase (dUTP)
   AMP + dUTP <=> ADP + dUDP  (cytosol)
   Genes: 879088.6.peg.2620

25. Nucleoside-Diphosphate Kinase (ATP:dUDP), EC 2.7.4.6
   ATP + dUDP <=> ADP + dUTP  (cytosol)
   Genes: 879088.6.peg.1954

26. Deoxyuridine Phosphorylase, EC 2.4.2.1, 2.4.2.2, 2.4.2.3
   Deoxyuridine + phosphate <=> 2-Deoxy-D-ribose 1-phosphate + uracil  (cytosol)
   Genes: 879088.6.peg.2012 or (879088.6.peg.1881 or 879088.6.peg.1979)

27. IMP Dehydrogenase, EC 1.1.1.205
   H2O + IMP + NAD+ => H+ + NADH + Xanthosine 5-phosphate  (cytosol)
   Genes: 879088.6.peg.151 or 879088.6.peg.2781

28. GMP Synthase, EC 6.3.5.2
   ATP + L-glutamine + H2O + Xanthosine 5-phosphate => AMP + L-glutamate(1-) + GMP + 2 H+ + Diphosphate  (cytosol)
   Genes: 879088.6.peg.1116

29. Guanylate Kinase (GMP:ATP), EC 2.7.4.8
   ATP + GMP <=> ADP + GDP  (cytosol)
   Genes: 879088.6.peg.1852

30. guanylate kinase (GMPdATP), EC 2.7.4.8
   dATP + GMP <=> dADP + GDP  (cytosol)
   Genes: 879088.6.peg.1852

31. adenylate kinase (dATP)
   AMP + dATP <=> ADP + dADP  (cytosol)
   Genes: 879088.6.peg.2620

32. Nucleoside-Diphosphate Kinase (ATP:dADP), EC 2.7.4.6
   ATP + dADP <=> ADP + dATP  (cytosol)
   Genes: 879088.6.peg.1954

33. ATP:AMP Phosphotransferase Ec:2.7.4.11
   ATP + dAMP(2-) <=> ADP + dADP  (cytosol)
   Genes: 879088.6.peg.2620

34. 5-Nucleotidase (GMP), EC 3.1.3.5
   GMP + H2O => Guanosine + phosphate  (cytosol)
   Genes: 879088.6.peg.149

35. 5-Nucleotidase (XMP), EC 3.1.3.5
   H2O + Xanthosine 5-phosphate => phosphate + xanthosine  (cytosol)
   Genes: 879088.6.peg.149

36. Purine-Nucleoside Phosphorylase (Xanthosine), EC 2.4.2.-, 2.4.2.1
   phosphate + xanthosine <=> alpha-D-Ribose 1-phosphate + Xanthine  (cytosol)
   Genes: 879088.6.peg.1881 or 879088.6.peg.1979

37. Purine-Nucleoside Phosphorylase (Adenosine), EC 2.4.2.1
   Adenosine + phosphate <=> Adenine + alpha-D-Ribose 1-phosphate  (cytosol)
   Genes: 879088.6.peg.1881 or 879088.6.peg.1979

38. adenine deaminase, EC 3.5.4.2
   Adenine + H2O + H+ => Hypoxanthine + Ammonium  (cytosol)
   Genes: 879088.6.peg.1765

39. Nucleoside-Diphosphate Kinase (ATP:GDP), EC 2.7.4.6
   ATP + GDP <=> ADP + GTP  (cytosol)
   Genes: 879088.6.peg.1954

40. Nucleoside-Diphosphate Kinase (ATP:UDP), EC 2.7.4.6
   ATP + UDP <=> ADP + UTP  (cytosol)
   Genes: 879088.6.peg.1954

41. CTP Synthase (NH3), EC 6.3.4.2
   ATP + Ammonium + UTP => ADP + CTP + 2 H+ + phosphate  (cytosol)
   Genes: 879088.6.peg.2567

42. UTPcytidine 5-phosphotransferase
   Cytidine + UTP => CMP + H+ + UDP  (cytosol)
   Genes: 879088.6.peg.1519

43. ribonucleoside-triphosphate reductase (UTP), EC 1.17.4.2
   Reduced thioredoxin + UTP => dUTP + H2O + Oxidized thioredoxin  (cytosol)
   Genes: 879088.6.peg.303

44. Uridine triphosphate:AMP phosphotransferase
   AMP + UTP <=> ADP + UDP  (cytosol)
   Genes: 879088.6.peg.2620

45. 5-Nucleotidase (AMP), EC 3.1.3.5
   AMP + H2O => Adenosine + phosphate  (cytosol)
   Genes: 879088.6.peg.149

46. Ribonucleoside-Diphosphate Reductase (ADP), EC 1.17.4.1
   ADP + Reduced thioredoxin => dADP + H2O + Oxidized thioredoxin  (cytosol)
   Genes: 879088.6.peg.2185 or 879088.6.peg.2186

47. Ribonucleoside-Diphosphate Reductase (GDP), EC 1.17.4.1
   GDP + Reduced thioredoxin => dGDP + H2O + Oxidized thioredoxin  (cytosol)
   Genes: 879088.6.peg.2185 or 879088.6.peg.2186

48. adenylate kinase (dGTP)
   AMP + dGTP <=> ADP + dGDP  (cytosol)
   Genes: 879088.6.peg.2620

49. Deoxyguanylate Kinase (dGMP:ATP), EC 2.7.4.12, 2.7.4.13, 2.7.4.8
   ATP + dGMP <=> ADP + dGDP  (cytosol)
   Genes: 879088.6.peg.1852

50. Nucleoside-Diphosphate Kinase (ATP:dGDP), EC 2.7.4.6
   ATP + dGDP <=> ADP + dGTP  (cytosol)
   Genes: 879088.6.peg.1954

51. Ribonucleoside-Diphosphate Reductase (UDP), EC 1.17.4.1
   Reduced thioredoxin + UDP => dUDP + H2O + Oxidized thioredoxin  (cytosol)
   Genes: 879088.6.peg.2185 or 879088.6.peg.2186

52. ribonucleoside-triphosphate reductase (ATP), EC 1.17.4.2
   ATP + Reduced thioredoxin => dATP + H2O + Oxidized thioredoxin  (cytosol)
   Genes: 879088.6.peg.303

53. ribonucleoside-triphosphate reductase (GTP), EC 1.17.4.2
   GTP + Reduced thioredoxin => dGTP + H2O + Oxidized thioredoxin  (cytosol)
   Genes: 879088.6.peg.303

54. Thymidine Kinase (ATP:Thymidine), EC 2.7.1.145, 2.7.1.21
   ATP + Thymidine => ADP + dTMP + H+  (cytosol)
   Genes: 879088.6.peg.2553

55. UMP Kinase, EC 2.7.4.14, 2.7.4.22, 2.7.4.4
   ATP + UMP <=> ADP + UDP  (cytosol)
   Genes: 879088.6.peg.1333

56. ITPcytidine 5-phosphotransferase
   Cytidine + ITP(3-) => CMP + H+ + IDP(3-)  (cytosol)
   Genes: 879088.6.peg.1964

57. Nucleoside-Diphosphate Kinase (ATP:IDP), EC 2.7.4.6
   ATP + IDP(3-) <=> ADP + ITP(3-)  (cytosol)
   Genes: 879088.6.peg.1954

58. Deoxyadenosine Kinase, EC 2.7.1.145, 2.7.1.74, 2.7.1.76
   ATP + 2-deoxyadenosine => ADP + dAMP(2-) + H+  (cytosol)
   Genes: 879088.6.peg.1729 and 879088.6.peg.1729

59. 5-Nucleotidase (dAMP), EC 3.1.3.5, 3.1.3.89
   dAMP(2-) + H2O => 2-deoxyadenosine + phosphate  (cytosol)
   Genes: 879088.6.peg.149

60. 5-Nucleotidase (dGMP), EC 3.1.3.5, 3.1.3.89
   dGMP + H2O => Deoxyguanosine + phosphate  (cytosol)
   Genes: 879088.6.peg.149

61. ATP:Deoxyguanosine 5-Phosphotransferase
   ATP + Deoxyguanosine => ADP + dGMP + H+  (cytosol)
   Genes: 879088.6.peg.1729 and 879088.6.peg.1729

Genes: 879088.6.peg.1765, 879088.6.peg.2620, 879088.6.peg.989, 879088.6.peg.519, 879088.6.peg.1991, 879088.6.peg.67, 879088.6.peg.2567, 879088.6.peg.1519, 879088.6.peg.1964, 879088.6.peg.1729, 879088.6.peg.1852, 879088.6.peg.2707, 879088.6.peg.2553, 879088.6.peg.2012, 879088.6.peg.1881, 879088.6.peg.1979, 879088.6.peg.1116, 879088.6.peg.151, 879088.6.peg.2781, 879088.6.peg.1954, 879088.6.peg.149, 879088.6.peg.2185, 879088.6.peg.2186, 879088.6.peg.303, 879088.6.peg.1900, 879088.6.peg.1333

Subsystem: Nucleotide interconversion